One subsystem of Model Exported from COBRA Toolbox (emilpaulitz/PCM), a genome-scale metabolic model of an organism or community that the file does not name: 5 reactions and 3 genes.

1. ATP:L-aspartate 4-phosphotransferase, EC 2.7.2.4
   Adenosine 5-triphosphate + Aspartate + 42.631 prot_G00660 → Adenosine 5-diphosphate + Aspartyl-4-phosphate  (chloroplast)
   Genes: ATTul_0_3G11080
   Rhea 23776, 23777; KEGG R00480; MetaNetX MNXR96085

2. L-Aspartate-4-semialdehyde:NADP+ oxidoreductase (phosphorylating) (reversible), EC 1.2.1.11
   Nicotinamide adenine dinucleotide phosphate - reduced + H+, proton + Aspartyl-4-phosphate + 0.447474 prot_standard → Nicotinamide adenine dinucleotide phosphate + Orthophosphate + Aspartate 4-semialdehyde  (chloroplast)
   Rhea 24284, 24285; KEGG R02291; MetaNetX MNXR96039

3. L-Aspartate-4-semialdehyde:NADP+ oxidoreductase (phosphorylating), EC 1.2.1.11
   Nicotinamide adenine dinucleotide phosphate + Orthophosphate + Aspartate 4-semialdehyde + 0.447474 prot_standard → Nicotinamide adenine dinucleotide phosphate - reduced + H+, proton + Aspartyl-4-phosphate  (chloroplast)
   Rhea 24284, 24285; KEGG R02291; MetaNetX MNXR96039

4. ATP:L-aspartate 4-phosphotransferase, EC 2.7.2.4
   Adenosine 5-triphosphate + Aspartate + 69.8682 prot_G00976 → Adenosine 5-diphosphate + Aspartyl-4-phosphate  (chloroplast)
   Genes: ATTul_0_4G27430
   Rhea 23776, 23777; KEGG R00480; MetaNetX MNXR96085

5. ATP:L-aspartate 4-phosphotransferase, EC 2.7.2.4
   Adenosine 5-triphosphate + Aspartate + 43.3834 prot_G01232 → Adenosine 5-diphosphate + Aspartyl-4-phosphate  (chloroplast)
   Genes: ATTul_0_5G20990
   Rhea 23776, 23777; KEGG R00480; MetaNetX MNXR96085

Subsystem: MetaCyc:L-homoserine biosynthesis